One subsystem of AOryzifermentans (Anna-cell/mimeco), a genome-scale metabolic model of an organism or community that the file does not name: 8 reactions and 1 gene.

reaction | equation | compartment | EC | gene rule | PMID
chitobiose N-acetylglucosaminohydrolase | H2O + Chitobiose -> 2 N-Acetyl-D-glucosamine | cytosol | 3.2.1.52, 3.2.1.29, 3.2.1.30 | WP_089178587.1 | -
beta-D-Galactosyl-1,4-beta-D-glucosylceramide N-acetylhexosaminohydrolase | H2O + GA2 -> N-Acetyl-D-chondrosamine + LacCer | cytosol | 3.2.1.52, 3.2.1.29, 3.2.1.30 | WP_089178587.1 | -
Trihexosylceramide N-acetylhexosaminohydrolase | H2O + Globoside -> N-Acetyl-D-chondrosamine + Trihexosylceramide | cytosol | 3.2.1.52, 3.2.1.29, 3.2.1.30 | WP_089178587.1 | -
N-Acetyl-D-galactosaminyl-(N-acetylneuraminyl)-D-galactosyl-D- glucosylceramide N-acetylhexosaminohydrolase | H2O + GM2 -> N-Acetyl-D-chondrosamine + GM3 | cytosol | 3.2.1.52, 3.2.1.29, 3.2.1.30 | WP_089178587.1 | -
chitobiose N-acetylglucosaminohydrolase | H2O + Chitobiose -> 2 N-Acetyl-beta-D-glucosamine | cytosol | 3.2.1.52, 3.2.1.29, 3.2.1.30 | WP_089178587.1 | -
beta-D-Galactosyl-1,4-beta-D-glucosylceramide N-acetylhexosaminohydrolase | H2O + GA2 -> LacCer + N-Acetyl-beta-D-galactosamine | cytosol | 3.2.1.52, 3.2.1.29, 3.2.1.30 | WP_089178587.1 | -
Trihexosylceramide N-acetylhexosaminohydrolase | H2O + Globoside -> Trihexosylceramide + N-Acetyl-beta-D-galactosamine | cytosol | 3.2.1.52, 3.2.1.29, 3.2.1.30 | WP_089178587.1 | -
N-Acetyl-D-galactosaminyl-(N-acetylneuraminyl)-D-galactosyl-D- glucosylceramide N-acetylhexosaminohydrolase | H2O + GM2 -> GM3 + N-Acetyl-beta-D-galactosamine | cytosol | 3.2.1.52, 3.2.1.29, 3.2.1.30 | WP_089178587.1 | -

Subsystem: peptidoglycan recycling II